Drug metabolism in Loigolactobacillus coryniformis
Subsystem of Lactobacillus coryniformis subsp coryniformis KCTC 3167 (ModelSEED/AGORA2_models), a genome-scale metabolic model of Loigolactobacillus coryniformis. It holds 4 reactions and 2 genes.
The model file names no subsystems; reactions are grouped by the subsystem or pathway that their identifiers have in BiGG, VMH, KEGG or MetaCyc, so a group may be only a fragment of its pathway.

1. Chloramphenicol Microbiota nitroreduction
   Chloramphenicol + proton + Nicotinamide adenine dinucleotide phosphate - reduced <=> Water + Nicotinamide adenine dinucleotide phosphate + Nitrosochloramphenicol  (cytoplasm)
   Genes: 913848.3.2137.peg

2. Clonazepam Microbiota nitroreduction
   Clonazepam + 3 proton + 3 Nicotinamide adenine dinucleotide phosphate - reduced <=> 7-Aminoclonazepam + 2 Water + 3 Nicotinamide adenine dinucleotide phosphate  (cytoplasm)
   Genes: 913848.3.2137.peg

3. Cytosine Deaminase (5-Fluorocytosine)
   5-Fluorocytosine + Water + proton => 5-Fluorouracil + Ammonium  (cytoplasm)
   Genes: 913848.3.2641.peg

4. Nitrazepam Microbiota nitroreduction
   3 proton + 3 Nicotinamide adenine dinucleotide phosphate - reduced + Nitrazepam, Benzalin, Neozepam <=> 7-Amino Nitrozepam + 2 Water + 3 Nicotinamide adenine dinucleotide phosphate  (cytoplasm)
   Genes: 913848.3.2137.peg

Genes: 913848.3.2137.peg, 913848.3.2641.peg